One subsystem of Lactobacillus paracasei subsp. paracasei Lpp71 (Tjmoutinho/Lactobacillus), a genome-scale metabolic model of Lacticaseibacillus paracasei subsp. paracasei Lpp71: 9 reactions and 12 genes.
The model file names no subsystems; reactions are grouped by the subsystem or pathway that their identifiers have in BiGG, VMH, KEGG or MetaCyc, so a group may be only a fragment of its pathway.

reaction | equation | compartment | EC | gene rule | PMID
Methylthioadenosine methylthioribohydrolase | H2O + 5-Methylthioadenosine ⇌ Adenine + 5-Methylthio-D-ribose | cytosol | 3.2.2.16, 3.2.2.9 | 1256207_._3_._peg_._1046 and 1256207_._3_._peg_._1046 | -
S-Adenosyl-L-homocysteine homocysteinylribohydrolase | H2O + S-Adenosyl-homocysteine ⇌ Adenine + S-Ribosylhomocysteine | cytosol | 3.2.2.9 | 1256207_._3_._peg_._1046 and 1256207_._3_._peg_._1046 | -
3-Mercaptolactate:NAD+ oxidoreductase | NAD + 3-Mercaptolactate ⇌ NADH + H+ + Mercaptopyruvate | cytosol | 1.1.1.27 | 1256207_._3_._peg_._1712 or 1256207_._3_._peg_._1713 or 1256207_._3_._peg_._2283 or 1256207_._3_._peg_._314 or 1256207_._3_._peg_._597 | -
S-Adenosyl-L-homocysteine hydrolase | H2O + S-Adenosyl-homocysteine ⇌ Homocysteine + Adenosine | cytosol | 3.3.1.1 | 1256207_._3_._peg_._2666 | -
5-Methyltetrahydropteroyltri-L-glutamate:L-homocysteine S-methyltransferase | Homocysteine + 5-Methyltetrahydropteroyltri-L-glutamate ⇌ L-Methionine + Tetrahydropteroyltri-L-glutamate | cytosol | 2.1.1.14 | 1256207_._3_._peg_._17 or 1256207_._3_._peg_._18 | -
ATP:L-methionine S-adenosyltransferase | H2O + ATP + L-Methionine → Phosphate + PPi + S-Adenosyl-L-methionine + H+ | cytosol | 2.5.1.6 | 1256207_._3_._peg_._2547 | -
5-Methyltetrahydrofolate:L-homocysteine S-methyltransferase | Homocysteine + 5-Methyltetrahydrofolate → L-Methionine + Tetrahydrofolate | cytosol | 2.1.1.13 | - | -
O3-acetyl-L-serine:hydrogen-sulfide 2-amino-2-carboxyethyltransferase | H2S + O-Acetyl-L-serine → Acetate + L-Cysteine | cytosol | 2.5.1.47, 2.5.1.65 | 1256207_._3_._peg_._870 | -
L-Cysteine hydrogen-sulfide-lyase (deaminating; pyruvate-forming) | H2O + L-Cysteine → NH3 + Pyruvate + H+ + H2S | cytosol | 4.1.99.1, 4.4.1.1, 4.4.1.28 | 1256207_._3_._peg_._1433 | -

Subsystem: Cysteine and methionine metabolism